# Cardiolipin Biosynthesis CL(i-13:0/i-18:0/a-13:0/i-19:0)[rac] (SMP0523289)

Organism: Mus musculus
Category: Metabolite Pathway / Metabolic

## Summary
Cardiolipin (CL) is an important component of the inner mitochondrial membrane where it constitutes about 20% of the total lipid composition. It is essential for the optimal function of numerous enzymes that are involved in mitochondrial energy metabolism (Wikipedia). Cardiolipin biosynthesis occurs mainly in the mitochondria, but there also exists an alternative synthesis route for CDP-diacylglycerol that takes place in the endoplasmic reticulum. This second route may supplement this pathway. All membrane-localized enzymes are coloured dark green in the image. First, dihydroxyacetone phosphate (or glycerone phosphate) from glycolysis is used by the cytosolic enzyme glycerol-3-phosphate dehydrogenase [NAD(+)] to synthesize sn-glycerol 3-phosphate. Second, the mitochondrial outer membrane enzyme glycerol-3-phosphate acyltransferase esterifies an acyl-group to the sn-1 position of sn-glycerol 3-phosphate to form 1-acyl-sn-glycerol 3-phosphate (lysophosphatidic acid or LPA). Third, the enzyme 1-acyl-sn-glycerol-3-phosphate acyltransferase converts LPA into phosphatidic acid (PA or 1,2-diacyl-sn-glycerol 3-phosphate) by esterifying an acyl-group to the sn-2 position of the glycerol backbone. PA is then transferred to the inner mitochondrial membrane to continue cardiolipin synthesis. Fourth, magnesium-dependent phosphatidate cytidylyltransferase catalyzes the conversion of PA into CDP-diacylglycerol. Fifth, CDP-diacylglycerol--glycerol-3-phosphate 3-phosphatidyltransferase synthesizes phosphatidylglycerophosphate (PGP). Sixth, phosphatidylglycerophosphatase and protein-tyrosine phosphatase dephosphorylates PGP to form phosphatidylglycerol (PG). Last, cardiolipin synthase catalyzes the synthesis of cardiolipin by transferring a phosphatidyl group from a second CDP-diacylglycerol to PG. It requires a divalent metal cation cofactor.

## Reactions among these elements
1. Dihydroxyacetone phosphate + NADH => Glycerol 3-phosphate + NAD; catalyst: Glycerol-3-phosphate dehydrogenase [NAD(+)], cytoplasmic (Gpd1)
2. Isotridecanoyl-CoA + Glycerol 3-phosphate => Coenzyme A + LysoPA(i-13:0/0:0); catalyst: Glycerol-3-phosphate acyltransferase
3. LysoPA(i-13:0/0:0) + Isooctadecanoyl-CoA => PA(i-13:0/i-18:0) + Coenzyme A; catalyst: 1-Acyl-sn-glycerol-3-phosphate acyltransferase epsilon
4. Cytidine triphosphate + PA(i-13:0/i-18:0) => Pyrophosphate + CDP-DG(i-13:0/i-18:0); catalyst: Phosphatidate cytidylyltransferase 2
5. CDP-DG(i-13:0/i-18:0) + Glycerol 3-phosphate => PGP(i-13:0/i-18:0) + Cytidine monophosphate; catalyst: CDP-diacylglycerol--glycerol-3-phosphate 3-phosphatidyltransferase, mitochondrial

## Proteins
Glycerol-3-phosphate dehydrogenase [NAD(+)], cytoplasmic (Gpd1, P13707); Glycerol-3-phosphate dehydrogenase [NAD(+)], cytoplasmic (Gpd1, Q5DTS5); 1-Acyl-sn-glycerol-3-phosphate acyltransferase epsilon (Agpat5, Q9D1E8); 1-acyl-sn-glycerol-3-phosphate acyltransferase epsilon (Agpat5, Q8CGN6); Phosphatidate cytidylyltransferase 2 (Cds2, Q99L43); Phosphatidate cytidylyltransferase 2 (Cds2, Q6NSU1); CDP-diacylglycerol--glycerol-3-phosphate 3-phosphatidyltransferase, mitochondrial (Pgs1, Q8BHF7); CDP-diacylglycerol--glycerol-3-phosphate 3-phosphatidyltransferase, mitochondrial (Pgs1, Q8R4R7); Phosphatidylglycerophosphatase and protein-tyrosine phosphatase 1 (Ptpmt1, Q66GT5); Phosphatidylglycerophosphatase and protein-tyrosine phosphatase 1 (Ptpmt1, Q9D622); Glycerol-3-phosphate acyltransferase; Cardiolipin synthase

## Genes in the diagram
Gpam, Crls1

## Metabolites
CDP-DG(a-13:0/i-19:0); CDP-DG(i-13:0/i-18:0); Coenzyme A; Cytidine monophosphate; Cytidine triphosphate; Dihydroxyacetone phosphate; Glycerol 3-phosphate; Hydrogen Ion; Isooctadecanoyl-CoA; Isotridecanoyl-CoA; LysoPA(i-13:0/0:0); NAD; NADH; PA(i-13:0/i-18:0); PG(16:0/16:0); PGP(i-13:0/i-18:0); Phosphate; Pyrophosphate; Water

## References
PMID 3027100, PMID 3755721, PMID 3015943, PMID 1721057, PMID 16682971, PMID 16141072